One subsystem of Streptococcus_criceti_MAG_01_testmultiplegenomes (TheMEMOLab/SalmonMicrobialGenomeAtlas_SMGA), a genome-scale metabolic model of Streptococcus criceti: 3 reactions and 2 genes.

1. 6, 7-Dihydropteridine Reductase, EC 1.5.1.34
   6,7-dihydrobiopterin + H+ + NADH => NAD+ + 5,6,7,8-tetrahydrobiopterin  (cytosol)
   Genes: Streptococcus_criceti_MAG_01__testmultiplegenomes.RAST.CDS.503

2. GTP Cyclohydrolase I, EC 3.5.4.16
   GTP + H2O => 7,8-dihydroneopterin 3-triphosphate(4-) + Formate + H+  (cytosol)
   Genes: Streptococcus_criceti_MAG_01__testmultiplegenomes.RAST.CDS.267

3. NADPH:6, 7-Dihydropteridine Oxidoreductase Ec:1.5.1.34
   6,7-dihydrobiopterin + H+ + NADPH => NADP+ + 5,6,7,8-tetrahydrobiopterin  (cytosol)
   Genes: Streptococcus_criceti_MAG_01__testmultiplegenomes.RAST.CDS.503

Subsystem: Tetrahydrobiopterin metabolism